AGORA2 Streptococcus pneumoniae GA49138: Galactose metabolism
Organism: Streptococcus pneumoniae GA49138
10 reactions and 14 genes.

1. 6-phospho-beta-galactosidase, EC 3.2.1.85
   H2O + Lactose 6-phosphate ⇌ 6-Phospho-D-galactose + D-glucose  (cytosol)

2. 6-phospho-beta-galactosidase, EC 3.2.1.85
   H2O + Lactose 6-phosphate ⇌ 6-Phospho-D-galactose + beta D-glucose  (cytosol)
   Genes: SPAR110_RS05430 or SPAR110_RS08610

3. galactose-6-phosphate isomerase, EC 5.3.1.26
   6-Phospho-D-galactose ⇌ D-Tagatose 6-phosphate  (cytosol)
   Genes: SPAR110_RS08645 or SPAR110_RS08640

4. b-galactosidase, EC 3.2.1.23
   H2O + Lactose → D-Galactose + D-glucose  (cytosol)
   Genes: SPAR110_RS03440 or SPAR110_RS06160

5. Galactokinase, EC 2.7.1.6
   ATP + D-Galactose → ADP + D-galactopyranose 1-phosphate + H+  (cytosol)
   Genes: SPAR110_RS11610

6. Galactose-1-Phosphate Uridylyltransferase, EC 2.7.7.10, 2.7.7.64
   D-galactopyranose 1-phosphate + H+ + UTP ⇌ Diphosphate + UDP-D-galactose(2-)  (cytosol)
   Genes: SPAR110_RS11510 or SPAR110_RS11605

7. UDPglucose 4-Epimerase, EC 5.1.3.2
   UDPglucose ⇌ UDP-D-galactose(2-)  (cytosol)
   Genes: SPAR110_RS11675 or SPAR110_RS10515 or SPAR110_RS11505

8. UDPglucose-Hexose-1-Phosphate Uridylyltransferase, EC 2.7.7.12
   D-galactopyranose 1-phosphate + UDPglucose ⇌ D-Glucose 1-phosphate + UDP-D-galactose(2-)  (cytosol)

9. UTP-Glucose-1-Phosphate Uridylyltransferase, EC 2.7.7.9
   D-Glucose 1-phosphate + H+ + UTP ⇌ Diphosphate + UDPglucose  (cytosol)
   Genes: SPAR110_RS13140

10. Tagatose-bisphosphate aldolase, EC 4.1.2.40
   D-Tagatose 1,6-biphosphate ⇌ Dihydroxyacetone phosphate + Glyceraldehyde 3-phosphate  (cytosol)
   Genes: SPAR110_RS08630

Genes: SPAR110_RS05430, SPAR110_RS08610, SPAR110_RS08645, SPAR110_RS08640, SPAR110_RS11610, SPAR110_RS11510, SPAR110_RS11605, SPAR110_RS13140, SPAR110_RS03440, SPAR110_RS06160, SPAR110_RS08630, SPAR110_RS11675, SPAR110_RS10515, SPAR110_RS11505